Folate biosynthesis in an organism or community that the file does not name
Subsystem of Bdellovibrionota (hariszaf/metabolic_toy_model), a genome-scale metabolic model of an organism or community that the file does not name. It holds 13 reactions and 10 genes.
The model file names no subsystems; reactions are grouped by the subsystem or pathway that their identifiers have in BiGG, VMH, KEGG or MetaCyc, so a group may be only a fragment of its pathway.

1. ATP:2-amino-4-hydroxy-6-hydroxymethyl-7,8-dihydropteridine 6'-pyrophosphotransferase, EC 2.7.6.3
   ATP + 6-hydroxymethyl dihydropterin => AMP + H+ + 2-Amino-4-hydroxy-6-hydroxymethyl-7-8-dihydropteridinediphosphate  (cytosol)
   Genes: ENSB:NSH_TViBk8NwBRW

2. 2-amino-4-hydroxy-6-hydroxymethyl-7,8-dihydropteridine-diphosphate:4-aminobenzoate 2-amino-4-hydroxydihydropteridine-6-methenyltransferase, EC 2.5.1.15
   ABEE + 2-Amino-4-hydroxy-6-hydroxymethyl-7-8-dihydropteridinediphosphate => PPi + H+ + Dihydropteroate  (cytosol)
   Genes: ENSB:CcQN3NRb6VXdKfr or ENSB:NSH_TViBk8NwBRW

3. 2-amino-4-hydroxy-6-hydroxymethyl-7,8-dihydropteridine:4-aminobenzoate 2-amino-4-hydroxydihydropteridine-6-methenyltransferase, EC 2.5.1.15
   ABEE + 6-hydroxymethyl dihydropterin <=> H2O + Dihydropteroate  (cytosol)
   Genes: ENSB:CcQN3NRb6VXdKfr or ENSB:NSH_TViBk8NwBRW

4. 7,8-dihydropteroate:L-glutamate ligase (ADP-forming), EC 6.3.2.12, 6.3.2.17
   ATP + L-Glutamate + Dihydropteroate => ADP + Phosphate + H+ + Dihydrofolate  (cytosol)
   Genes: ENSB:i_WEX1aVpiUENms and ENSB:i_WEX1aVpiUENms

5. 5,6,7,8-tetrahydrobiopterin:NAD+ oxidoreductase, EC 1.5.1.34, 1.6.99.7
   NADH + H+ + Dihydrobiopterin <=> NAD + Tetrahydrobiopterin  (cytosol)
   Genes: ENSB:8w_UXVIPwYDfLMI or ENSB:O0m2MGHhsWnmDGn

6. 5,6,7,8-tetrahydrobiopterin:NADP+ oxidoreductase, EC 1.5.1.34
   NADPH + H+ + Dihydrobiopterin <=> NADP + Tetrahydrobiopterin  (cytosol)
   Genes: ENSB:8w_UXVIPwYDfLMI or ENSB:O0m2MGHhsWnmDGn

7. chorismate:L-glutamine aminotransferase, EC 2.6.1.85
   L-Glutamine + Chorismate <=> L-Glutamate + ADC  (cytosol)
   Genes: ENSB:PNJ02XHihFxRI4J

8. Tetrahydrofolate:L-glutamate gamma-ligase (ADP-forming), EC 6.3.2.17
   ATP + L-Glutamate + Tetrahydrofolate => ADP + Phosphate + H+ + THF-L-glutamate  (cytosol)
   Genes: ENSB:i_WEX1aVpiUENms

9. GTP 8,9-hydrolase, EC 3.5.4.16
   H2O + GTP => Formamidopyrimidine nucleoside triphosphate  (cytosol)
   Genes: ENSB:iurnx6CUUMThl1S

10. formamidopyrimidine nucleoside triphosphate amidohydrolase, EC 3.5.4.16
   H2O + Formamidopyrimidine nucleoside triphosphate <=> Formate + H+ + 2,5-Diaminopyrimidine nucleoside triphosphate  (cytosol)
   Genes: ENSB:iurnx6CUUMThl1S

11. 2,5-Diaminopyrimidine nucleoside triphosphate mutase, EC 3.5.4.16
   2,5-Diaminopyrimidine nucleoside triphosphate <=> 2,5-Diamino-6-(5'-triphosphoryl-3',4'-trihydroxy-2'-oxopentyl)- amino-4-oxopyrimidine  (cytosol)
   Genes: ENSB:I0p9q0K8bLJqxKD or ENSB:iurnx6CUUMThl1S

12. 2-Amino-4-hydroxy-6-(erythro-1,2,3-trihydroxypropyl) dihydropteridine triphosphate hydrolase, EC 3.5.4.16
   2,5-Diamino-6-(5'-triphosphoryl-3',4'-trihydroxy-2'-oxopentyl)- amino-4-oxopyrimidine => H2O + 7,8-Dihydroneopterin 3'-triphosphate  (cytosol)
   Genes: ENSB:uUB4Osa4cY1Nioa or ENSB:iurnx6CUUMThl1S

13. 7-aminomethyl-7-carbaguanine:NADP+ oxidoreductase, EC 1.7.1.13
   2 NADP + Base Q <=> 2 NADPH + 3 H+ + 7-Cyano-7-deazaguanine  (cytosol)
   Genes: ENSB:WTLEsy2lr21_hqq